Terpenoid backbone biosynthesis in Prevotella nigrescens F0103
Subsystem of 702439.159 (emmamglass/Bacterial_Pathogens_GENRE_Database), a genome-scale metabolic model of Prevotella nigrescens F0103. It holds 12 reactions and 10 genes.
The model file names no subsystems; reactions are grouped by the subsystem or pathway that their identifiers have in BiGG, VMH, KEGG or MetaCyc, so a group may be only a fragment of its pathway.
The model names genes by KEGG entries, such as cln:UPTC3659_0605. These are probably homologs, not this organism's own genes.

- S-Farnesyl protein + H2O ⇌ Peptide + Protein C-terminal S-farnesyl-L-cysteine in the cytosol. CAAX protease (EC 3.4.22.-, 3.4.24.84), encoded by cln:UPTC3659_0605.
- NADP + 2-C-methyl-D-erythritol4-phosphate ⇌ NADPH + H+ + 1-deoxy-D-xylulose5-phosphate in the cytosol. 1-Deoxy-D-xylulose-5-phosphate isomeroreductase (EC 1.1.1.267), encoded by pit:PIN17_A0148.
- ATP + 4--cytidine5-diphospho-2-C-methyl-D-erythritol ⇌ 2-phospho-4--cytidine5-diphospho-2-C-methyl-D-erythritol + ADP + H+ in the cytosol. Cdp-Me Kinase (EC 2.7.1.148), encoded by pit:PIN17_0255.
- 2-C-methyl-D-erythritol2-4-cyclodiphosphate + 2 H+ + 2 Reducedferredoxin ⇌ H2O + 1-Hydroxy-2-methyl-2-butenyl 4-diphosphate + 2 Oxidizedferredoxin in the cytosol. (E)-4-hydroxy-3-methylbut-2-en-1-yl-diphosphate:oxidized ferredoxin (EC 1.17.7.1), encoded by pit:PIN17_A0569.
- NADH + 1-Hydroxy-2-methyl-2-butenyl 4-diphosphate + H+ → H2O + NAD + DMAPP in the cytosol. (E)-4-hydroxy-3-methylbut-2-en-1-yl diphosphate reductase (EC 1.17.1.2), encoded by piv:NCTC13079_00754 or pit:PIN17_A1862.
- Isopentenyldiphosphate + DMAPP → PPi + H+ + Geranyldiphosphate in the cytosol. (2E,6E)-farnesyl diphosphate synthetase (EC 2.5.1.1), encoded by pit:PIN17_0225.
- Geranyldiphosphate + Isopentenyldiphosphate → Farnesyldiphosphate + PPi + H+ in the cytosol. (2E,6E)-farnesyl diphosphate synthase (EC 2.5.1.10), encoded by pit:PIN17_0225.
- Isopentenyldiphosphate + Farnesyldiphosphate → Geranylgeranyl diphosphate + PPi + H+ in the cytosol. Trans,Trans-Farnesyl-Diphosphate:Isopentenyl-Diphosphate Farnesyltranstransferase (EC 2.5.1.29), encoded by pit:PIN17_0225.
- 5 Isopentenyldiphosphate + Farnesyldiphosphate → 5 PPi + 5 H+ + Farnesylfarnesylgeraniol in the cytosol. (2E,6E)-Farnesyl-Diphosphate:Isopentenyl-Diphosphate Farnesyltranstransferase (Adding 5 Isopentenyl Units) (EC 2.5.1.90), encoded by pit:PIN17_A0529.
- NADPH + H+ + 1-Hydroxy-2-methyl-2-butenyl 4-diphosphate → NADP + Isopentenyldiphosphate + H2O in the cytosol. (E)-4-hydroxy-3-methylbut-2-en-1-yl diphosphate reductase (EC 1.17.1.2), encoded by piv:NCTC13079_00754 or pit:PIN17_A1862.
- trans,trans,cis-Geranylgeranyl diphosphate + 7 Isopentenyldiphosphate → Bactoprenyl diphosphate + 7 PPi + 7 H+ in the cytosol. Di-Trans,Poly-Cis-Decaprenyl-Diphosphate:Isopentenyl-Diphosphate (EC 2.5.1.31), encoded by pit:PIN17_A0683.
- CMP + 2-C-methyl-D-erythritol2-4-cyclodiphosphate → 2-phospho-4--cytidine5-diphospho-2-C-methyl-D-erythritol in the cytosol. 2-C-methyl-D-erythritol 2,4-cyclodiphosphate synthase (EC 4.6.1.12), encoded by pit:PIN17_A0159.

Genes: piv:NCTC13079_00754, pit:PIN17_A1862, pit:PIN17_A0683, pit:PIN17_0225, cln:UPTC3659_0605, pit:PIN17_A0148, pit:PIN17_0255, pit:PIN17_A0569, pit:PIN17_A0529, pit:PIN17_A0159